A KEGG organism pathway
Organism: Ferruginibacter albus (Prokaryotes > Bacteria > Bacteroidota > Ferruginibacter)
Derived from the reference map by orthology, which does not show that the pathway is active here.

Reaction sequence 1:
Step 1: ADP => dADP. dADP + Thioredoxin disulfide + H2O <=> Thioredoxin + ADP (R02017, EC 1.17.4.1). Catalysed by ribonucleoside-diphosphate reductase alpha chain: K9M53_13155, K9M53_14435; ribonucleoside-diphosphate reductase beta chain: K9M53_13150.
Step 2: dADP <=> dATP. ATP + dADP <=> ADP + dATP (R01137, EC 2.7.4.6). Catalysed by nucleoside-diphosphate kinase: K9M53_10000.
Step 3: New starting compound: GDP => dGDP. dGDP + Thioredoxin disulfide + H2O <=> GDP + Thioredoxin (R02019, EC 1.17.4.1). Catalysed by ribonucleoside-diphosphate reductase alpha chain: K9M53_13155, K9M53_14435; ribonucleoside-diphosphate reductase beta chain: K9M53_13150.
Step 4: dGDP <=> dGTP. ATP + dGDP <=> ADP + dGTP (R01857, EC 2.7.4.6). Catalysed by nucleoside-diphosphate kinase: K9M53_10000.
Step 5: New starting compound: CDP => dCDP. dCDP + Thioredoxin disulfide + H2O <=> Thioredoxin + CDP (R02024, EC 1.17.4.1). Catalysed by ribonucleoside-diphosphate reductase alpha chain: K9M53_13155, K9M53_14435; ribonucleoside-diphosphate reductase beta chain: K9M53_13150.
Step 6: dCDP <=> dCTP. ATP + dCDP <=> ADP + dCTP (R02326, EC 2.7.4.6). Catalysed by nucleoside-diphosphate kinase: K9M53_10000.
Step 7: New starting compound: UDP <=> dUDP. dUDP + Thioredoxin disulfide + H2O <=> Thioredoxin + UDP (R02018, EC 1.17.4.1). Catalysed by ribonucleoside-diphosphate reductase alpha chain: K9M53_13155, K9M53_14435; ribonucleoside-diphosphate reductase beta chain: K9M53_13150.
Step 8: dUDP <=> dUTP. ATP + dUDP <=> ADP + dUTP (R02331, EC 2.7.4.6). Catalysed by nucleoside-diphosphate kinase: K9M53_10000.

Reaction sequence 2:
Step 1: IMP => Xanthosine 5'-phosphate. IMP + NAD+ + H2O <=> Xanthosine 5'-phosphate + NADH + H+ (R01130, EC 1.1.1.205). Catalysed by IMP dehydrogenase: guaB (K9M53_14245).
Step 2: Xanthosine 5'-phosphate => GMP. ATP + Xanthosine 5'-phosphate + Ammonia <=> AMP + Diphosphate + GMP (R01230, EC 6.3.5.2). Catalysed by GMP synthase (glutamine-hydrolysing): guaA (K9M53_02940). Alternatively: ATP + Xanthosine 5'-phosphate + L-Glutamine + H2O <=> AMP + Diphosphate + GMP + L-Glutamate (R01231, EC 6.3.5.2). Catalysed by GMP synthase (glutamine-hydrolysing): guaA.
Step 3: GMP <=> GDP. ATP + GMP <=> ADP + GDP (R00332, EC 2.7.4.8). Catalysed by guanylate kinase: gmk (K9M53_01260).
Step 4: GDP <=> GTP. ATP + GDP <=> ADP + GTP (R00330, EC 2.7.4.6). Catalysed by nucleoside-diphosphate kinase: K9M53_10000.

Reaction sequence 3:
Step 1: UMP <=> UDP. ATP + UMP <=> ADP + UDP (R00158, EC 2.7.4.22). Catalysed by uridylate kinase: pyrH (K9M53_00895).
Step 2: UDP <=> UTP. ATP + UDP <=> ADP + UTP (R00156, EC 2.7.4.6). Catalysed by nucleoside-diphosphate kinase: K9M53_10000.
Step 3: UTP => CTP. ATP + UTP + Ammonia <=> ADP + Orthophosphate + CTP (R00571, EC 6.3.4.2). Catalysed by CTP synthase: K9M53_12915. Alternatively: ATP + UTP + L-Glutamine + H2O <=> ADP + Orthophosphate + CTP + L-Glutamate (R00573, EC 6.3.4.2). Catalysed by CTP synthase: K9M53_12915.
Step 4: CTP <=> CDP. ATP + CDP <=> ADP + CTP (R00570, EC 2.7.4.6). Catalysed by nucleoside-diphosphate kinase: K9M53_10000.

Reaction sequence 4:
Step 1: IMP => N6-(1,2-Dicarboxyethyl)-AMP. GTP + IMP + L-Aspartate <=> GDP + Orthophosphate + N6-(1,2-Dicarboxyethyl)-AMP (R01135, EC 6.3.4.4). Catalysed by adenylosuccinate synthase: K9M53_01710.
Step 2: N6-(1,2-Dicarboxyethyl)-AMP => AMP. N6-(1,2-Dicarboxyethyl)-AMP <=> Fumarate + AMP (R01083, EC 4.3.2.2). Catalysed by adenylosuccinate lyase: purB (K9M53_05415).
Step 3: AMP <=> ADP. ATP + AMP <=> 2 ADP (R00127, EC 2.7.4.3). Catalysed by adenylate kinase: K9M53_15840.
Step 4: ADP <=> ATP. ATP + NDP <=> ADP + Nucleoside triphosphate (R00331, EC 2.7.4.6). Catalysed by nucleoside-diphosphate kinase: K9M53_10000.

Reaction sequence 5 (genes listed for only part of it):
Step 1: UDP <=> dUDP. Reaction R02018 (K9M53_13155, K9M53_14435, K9M53_13150), as in step 7 of reaction sequence 1.
Step 2: dUDP <=> dUTP. Reaction R02331 (K9M53_10000), as in step 8 of reaction sequence 1.
Step 3: dUTP => dUMP. dUTP + H2O <=> dUMP + Diphosphate (R02100, EC 3.6.1.23). Catalysed by dUTP diphosphatase: dut (K9M53_12550).
Step 4: dUMP => dTMP. dUMP + 5,10-Methylenetetrahydrofolate <=> Dihydrofolate + dTMP (R02101, EC 2.1.1.45). Catalysed by thymidylate synthase: K9M53_01770.
Step 5: dTMP => dTDP. Reaction R02094. No gene is listed for this step.
Step 6: dTDP <=> dTTP. ATP + dTDP <=> ADP + dTTP (R02093, EC 2.7.4.6). Catalysed by nucleoside-diphosphate kinase: K9M53_10000.

Reaction sequence 6 (genes listed for only part of it):
Step 1: GMP => Guanosine. GMP + H2O <=> Guanosine + Orthophosphate (R01227, EC 3.1.3.5). Catalysed by 5'/3'-nucleotidase: surE (K9M53_12830).
Step 2: Guanosine <=> Guanine. Guanosine + Orthophosphate <=> Guanine + alpha-D-Ribose 1-phosphate (R02147, EC 2.4.2.1). Catalysed by purine-nucleoside phosphorylase: K9M53_12275.
Step 3: Guanine => Xanthine. Guanine + H2O <=> Xanthine + Ammonia (R01676, EC 3.5.4.3). Catalysed by guanine deaminase: K9M53_04690.
Step 4: Xanthine => Urate. Reaction R02103 or R02107. No gene is listed for this step.

Further reactions:
IMP => Inosine. IMP + H2O <=> Inosine + Orthophosphate (R01126, EC 3.1.3.5). Catalysed by 5'/3'-nucleotidase: surE.
AMP => Adenosine. AMP + H2O <=> Adenosine + Orthophosphate (R00183, EC 3.1.3.5). Catalysed by 5'/3'-nucleotidase: surE.
Inosine <=> Hypoxanthine. Inosine + Orthophosphate <=> Hypoxanthine + alpha-D-Ribose 1-phosphate (R01863, EC 2.4.2.1). Catalysed by purine-nucleoside phosphorylase: K9M53_12275.
AMP => Adenine. AMP + H2O <=> Adenine + D-Ribose 5-phosphate (R00182, EC 3.2.2.4). Catalysed by AMP nucleosidase: K9M53_13845.
Adenine => Hypoxanthine. Adenine + H2O <=> Hypoxanthine + Ammonia (R01244, EC 3.5.4.2). Catalysed by adenine deaminase: ade (K9M53_03240).
Hypoxanthine => IMP. IMP + Diphosphate <=> Hypoxanthine + 5-Phospho-alpha-D-ribose 1-diphosphate (R01132, EC 2.4.2.8). Catalysed by hypoxanthine phosphoribosyltransferase: hpt (K9M53_03105).
dGMP => Deoxyguanosine. dGMP + H2O <=> Deoxyguanosine + Orthophosphate (R01968, EC 3.1.3.5). Catalysed by 5'/3'-nucleotidase: surE.
Deoxyguanosine <=> Guanine. Deoxyguanosine + Orthophosphate <=> Guanine + 2-Deoxy-D-ribose 1-phosphate (R01969, EC 2.4.2.1). Catalysed by purine-nucleoside phosphorylase: K9M53_12275.
Guanine => GMP. GMP + Diphosphate <=> Guanine + 5-Phospho-alpha-D-ribose 1-diphosphate (R01229, EC 2.4.2.8). Catalysed by hypoxanthine phosphoribosyltransferase: hpt.
dGMP <=> dGDP. ATP + dGMP <=> ADP + dGDP (R02090, EC 2.7.4.8). Catalysed by guanylate kinase: gmk.
Uracil => UMP. UMP + Diphosphate <=> Uracil + 5-Phospho-alpha-D-ribose 1-diphosphate (R00966, EC 2.4.2.9). Catalysed by uracil phosphoribosyltransferase: upp (K9M53_12510); pyrimidine operon attenuation protein / uracil phosphoribosyltransferase: K9M53_07000, pyrR (K9M53_07280).
UMP => Uridine. UMP + H2O <=> Uridine + Orthophosphate (R00963, EC 3.1.3.5). Catalysed by 5'/3'-nucleotidase: surE.
Uridine <=> Uracil. Uridine + Orthophosphate <=> Uracil + alpha-D-Ribose 1-phosphate (R01876, EC 2.4.2.3). Catalysed by uridine phosphorylase: K9M53_08970.
CMP => Cytidine. CMP + H2O <=> Cytidine + Orthophosphate (R00511, EC 3.1.3.5). Catalysed by 5'/3'-nucleotidase: surE.
CMP <=> CDP. ATP + CMP <=> ADP + CDP (R00512, EC 2.7.4.25). Catalysed by CMP/dCMP kinase: cmk (K9M53_10945).
Cytidine => Uridine. Cytidine + H2O <=> Uridine + Ammonia (R01878, EC 3.5.4.5). Catalysed by cytidine deaminase: K9M53_11335.
dUMP => Deoxyuridine. dUMP + H2O <=> Deoxyuridine + Orthophosphate (R02102, EC 3.1.3.5). Catalysed by 5'/3'-nucleotidase: surE.
Deoxyuridine => dUMP. ATP + Deoxyuridine <=> ADP + dUMP (R02099, EC 2.7.1.21). Catalysed by thymidine kinase: K9M53_02350.
dCMP => Deoxycytidine. dCMP + H2O <=> Deoxycytidine + Orthophosphate (R01664, EC 3.1.3.5). Catalysed by 5'/3'-nucleotidase: surE.
Deoxycytidine => dCMP. ATP + Deoxycytidine <=> ADP + dCMP (R01666, EC 2.7.1.74). Catalysed by deoxyadenosine/deoxycytidine kinase: K9M53_09065.
dCMP <=> dCDP. ATP + dCMP <=> ADP + dCDP (R01665, EC 2.7.4.25). Catalysed by CMP/dCMP kinase: cmk.
Deoxycytidine => Deoxyuridine. Deoxycytidine + H2O <=> Deoxyuridine + Ammonia (R02485, EC 3.5.4.5). Catalysed by cytidine deaminase: K9M53_11335.
dCTP => dUTP. dCTP + H2O <=> dUTP + Ammonia (R02325, EC 3.5.4.13). Catalysed by dCTP deaminase: dcd (K9M53_12175).
dTMP => Thymidine. dTMP + H2O <=> Thymidine + Orthophosphate (R01569, EC 3.1.3.5). Catalysed by 5'/3'-nucleotidase: surE.
Thymidine => dTMP. ATP + Thymidine <=> ADP + dTMP (R01567, EC 2.7.1.21). Catalysed by thymidine kinase: K9M53_02350.
dTTP => dTMP. dTTP + H2O <=> dTMP + Diphosphate (R11323, EC 3.6.1.-). Catalysed by nucleoside triphosphate pyrophosphatase: K9M53_09175.
Adenosine <=> Adenine. Adenosine + Orthophosphate <=> Adenine + alpha-D-Ribose 1-phosphate (R01561, EC 2.4.2.1). Catalysed by purine-nucleoside phosphorylase: K9M53_12275.
Xanthine => Xanthosine 5'-phosphate. Xanthosine 5'-phosphate + Diphosphate <=> Xanthine + 5-Phospho-alpha-D-ribose 1-diphosphate (R02142, EC 2.4.2.8). Catalysed by hypoxanthine phosphoribosyltransferase: hpt.
Xanthosine 5'-phosphate => Xanthosine. Xanthosine 5'-phosphate + H2O <=> Xanthosine + Orthophosphate (R02719, EC 3.1.3.5). Catalysed by 5'/3'-nucleotidase: surE.
Xanthosine <=> Xanthine. Xanthosine + Orthophosphate <=> Xanthine + alpha-D-Ribose 1-phosphate (R02297, EC 2.4.2.1). Catalysed by purine-nucleoside phosphorylase: K9M53_12275.
UTP => UMP. UTP + H2O <=> UMP + Diphosphate (R00662, EC 3.6.1.-). Catalysed by nucleoside triphosphate pyrophosphatase: K9M53_09175.
CTP => CMP. CTP + H2O <=> CMP + Diphosphate (R00515, EC 3.6.1.-). Catalysed by nucleoside triphosphate pyrophosphatase: K9M53_09175.
XTP => Xanthosine 5'-phosphate. XTP + H2O <=> Xanthosine 5'-phosphate + Diphosphate (R02720, EC 3.6.1.66). Catalysed by XTP/dITP diphosphohydrolase: rdgB (K9M53_02610).
dIDP <=> dITP. ATP + dIDP <=> ADP + dITP (R03530, EC 2.7.4.6). Catalysed by nucleoside-diphosphate kinase: K9M53_10000.
dITP => 2'-Deoxyinosine 5'-phosphate. dITP + H2O <=> 2'-Deoxyinosine 5'-phosphate + Diphosphate (R03531, EC 3.6.1.66). Catalysed by XTP/dITP diphosphohydrolase: rdgB.
2'-Deoxyinosine 5'-phosphate => Deoxyinosine. 2'-Deoxyinosine 5'-phosphate + H2O <=> Deoxyinosine + Orthophosphate (R12958, EC 3.1.3.5). Catalysed by 5'/3'-nucleotidase: surE.
Deoxyinosine <=> Hypoxanthine. Deoxyinosine + Orthophosphate <=> Hypoxanthine + 2-Deoxy-D-ribose 1-phosphate (R02748, EC 2.4.2.1). Catalysed by purine-nucleoside phosphorylase: K9M53_12275.
IDP <=> ITP. ATP + IDP <=> ADP + ITP (R00722, EC 2.7.4.6). Catalysed by nucleoside-diphosphate kinase: K9M53_10000.
dAMP <=> dADP. ATP + dAMP <=> ADP + dADP (R01547, EC 2.7.4.3). Catalysed by adenylate kinase: K9M53_15840.
dAMP => Deoxyadenosine. dAMP + H2O <=> Deoxyadenosine + Orthophosphate (R02088, EC 3.1.3.5). Catalysed by 5'/3'-nucleotidase: surE.
Deoxyadenosine => dAMP. ATP + Deoxyadenosine <=> ADP + dAMP (R02089, EC 2.7.1.76). Catalysed by deoxyadenosine/deoxycytidine kinase: K9M53_09065.
Deoxyadenosine <=> Adenine. Deoxyadenosine + Orthophosphate <=> Adenine + 2-Deoxy-D-ribose 1-phosphate (R02557, EC 2.4.2.1). Catalysed by purine-nucleoside phosphorylase: K9M53_12275.

This pathway is Nucleotide metabolism - Ferruginibacter albus.
KEGG pathway fei01232
Class: Pathway map

Modules complete in this genome:
Adenine ribonucleotide biosynthesis, IMP => ADP,ATP (M00049)
Guanine ribonucleotide biosynthesis, IMP => GDP,GTP (M00050)
Pyrimidine ribonucleotide biosynthesis, UMP => UDP/UTP,CDP/CTP (M00052)
Deoxyribonucleotide biosynthesis, ADP/GDP/CDP/UDP => dATP/dGTP/dCTP/dUTP (M00053)
